A KEGG organism pathway
Organism: Brevundimonas goettingensis (Prokaryotes > Bacteria > Alphaproteobacteria > Brevundimonas) (part 1 of 2)
Derived from the reference map by orthology, which does not show that the pathway is active here.

Reaction sequence 1 (genes listed for only part of it)
Step 1: GTP => Formamidopyrimidine nucleoside triphosphate. GTP + H2O <=> Formamidopyrimidine nucleoside triphosphate (R00428, EC 3.5.4.16). Catalysed by GTP cyclohydrolase IA: folE (IFJ75_09595), folE (IFJ75_12600).
Step 2: Formamidopyrimidine nucleoside triphosphate => 2,5-Diaminopyrimidine nucleoside triphosphate. Formamidopyrimidine nucleoside triphosphate + H2O <=> 2,5-Diaminopyrimidine nucleoside triphosphate + Formate (R05046, EC 3.5.4.16). Catalysed by GTP cyclohydrolase IA: folE.
Step 3: 2,5-Diaminopyrimidine nucleoside triphosphate <=> 2,5-Diamino-6-(5'-triphosphoryl-3',4'-trihydroxy-2'-oxopentyl)-amino-4-oxopyrimidine (R05048, EC 3.5.4.16). Catalysed by GTP cyclohydrolase IA: folE.
Step 4: 2,5-Diamino-6-(5'-triphosphoryl-3',4'-trihydroxy-2'-oxopentyl)-amino-4-oxopyrimidine => 7,8-Dihydroneopterin 3'-triphosphate. 7,8-Dihydroneopterin 3'-triphosphate + H2O <=> 2,5-Diamino-6-(5'-triphosphoryl-3',4'-trihydroxy-2'-oxopentyl)-amino-4-oxopyrimidine (R04639, EC 3.5.4.16). Catalysed by GTP cyclohydrolase IA: folE.
Step 5: 7,8-Dihydroneopterin 3'-triphosphate => Dihydroneopterin phosphate. Reaction R04638. No gene is listed for this step.
Step 6: Dihydroneopterin phosphate => 7,8-Dihydroneopterin. Reaction R04621. No gene is listed for this step.
- Alternative to steps 5-6: 7,8-Dihydroneopterin 3'-triphosphate => 7,8-Dihydroneopterin. 7,8-Dihydroneopterin 3'-triphosphate + 3 H2O <=> 7,8-Dihydroneopterin + 3 Orthophosphate (R04620, EC 3.1.3.1). Catalysed by alkaline phosphatase D: IFJ75_01455, IFJ75_11535.
Step 7: 7,8-Dihydroneopterin => 6-(Hydroxymethyl)-7,8-dihydropterin. 7,8-Dihydroneopterin <=> Glycolaldehyde + 6-(Hydroxymethyl)-7,8-dihydropterin (R03504, EC 4.1.2.25). Catalysed by 7,8-dihydroneopterin aldolase/epimerase/oxygenase: folB (IFJ75_00370).
Step 8: 6-(Hydroxymethyl)-7,8-dihydropterin => 6-Hydroxymethyl-7,8-dihydropterin diphosphate. ATP + 6-(Hydroxymethyl)-7,8-dihydropterin <=> AMP + 6-Hydroxymethyl-7,8-dihydropterin diphosphate (R03503, EC 2.7.6.3). Catalysed by 2-amino-4-hydroxy-6-hydroxymethyldihydropteridine diphosphokinase: folK (IFJ75_06350).
Step 9: From the product of step 7: 6-(Hydroxymethyl)-7,8-dihydropterin => Dihydropteroate. 6-(Hydroxymethyl)-7,8-dihydropterin + 4-Aminobenzoate <=> Dihydropteroate + H2O (R03066, EC 2.5.1.15). Catalysed by dihydropteroate synthase: folP (IFJ75_00180).
Step 10: From the product of step 8: 6-Hydroxymethyl-7,8-dihydropterin diphosphate => Dihydropteroate. 6-Hydroxymethyl-7,8-dihydropterin diphosphate + 4-Aminobenzoate <=> Diphosphate + Dihydropteroate (R03067, EC 2.5.1.15). Catalysed by dihydropteroate synthase: folP.
Step 11: Dihydropteroate => Dihydrofolate. ATP + Dihydropteroate + L-Glutamate <=> ADP + Orthophosphate + Dihydrofolate (R02237, EC 6.3.2.12, 6.3.2.17). Catalysed by dihydrofolate synthase / folylpolyglutamate synthase: IFJ75_19175.
Step 12: Dihydrofolate <=> Tetrahydrofolate. Tetrahydrofolate + NAD+ <=> Dihydrofolate + NADH + H+ (R00936, EC 1.5.1.3). Catalysed by dihydrofolate reductase: IFJ75_07305. Alternatively: Tetrahydrofolate + NADP+ <=> Dihydrofolate + NADPH + H+ (R00939, EC 1.5.1.3). Catalysed by dihydrofolate reductase: IFJ75_07305.

Reaction sequence 2
Step 1: UMP <=> UDP. ATP + UMP <=> ADP + UDP (R00158, EC 2.7.4.22). Catalysed by uridylate kinase: IFJ75_06995.
Step 2: UDP <=> UTP. ATP + UDP <=> ADP + UTP (R00156, EC 2.7.4.6). Catalysed by nucleoside-diphosphate kinase: ndk (IFJ75_06040).
Step 3: UTP => CTP. ATP + UTP + Ammonia <=> ADP + Orthophosphate + CTP (R00571, EC 6.3.4.2). Catalysed by CTP synthase: IFJ75_06850. Alternatively: ATP + UTP + L-Glutamine + H2O <=> ADP + Orthophosphate + CTP + L-Glutamate (R00573, EC 6.3.4.2). Catalysed by CTP synthase: IFJ75_06850.
Step 4: CTP <=> CDP. ATP + CDP <=> ADP + CTP (R00570, EC 2.7.4.6). Catalysed by nucleoside-diphosphate kinase: ndk.

Reaction sequence 3
Step 1: L-Aspartate => Iminoaspartate. L-Aspartate + Oxygen <=> Iminoaspartate + Hydrogen peroxide (R00481, EC 1.4.3.16). Catalysed by L-aspartate oxidase: IFJ75_13020.
Step 2: Iminoaspartate => Quinolinate. Quinolinate + 2 H2O + Orthophosphate <=> Iminoaspartate + Glycerone phosphate (R04292, EC 2.5.1.72). Catalysed by quinolinate synthase: nadA (IFJ75_13030).
Step 3: Quinolinate => Nicotinate D-ribonucleotide. Nicotinate D-ribonucleotide + Diphosphate + CO2 <=> Quinolinate + 5-Phospho-alpha-D-ribose 1-diphosphate (R03348, EC 2.4.2.19). Catalysed by nicotinate-nucleotide pyrophosphorylase (carboxylating): nadC (IFJ75_13015).
Step 4: Nicotinate D-ribonucleotide => Deamino-NAD+. ATP + Nicotinate D-ribonucleotide <=> Diphosphate + Deamino-NAD+ (R03005, EC 2.7.7.18). Catalysed by nicotinate-nucleotide adenylyltransferase: IFJ75_16890.
Step 5: Deamino-NAD+ => NAD+. ATP + Deamino-NAD+ + L-Glutamine + H2O <=> AMP + Diphosphate + NAD+ + L-Glutamate (R00257, EC 6.3.5.1). Catalysed by NAD+ synthase (glutamine-hydrolysing): IFJ75_17420.

Reaction sequence 4
Step 1: L-Valine <=> 3-Methyl-2-oxobutanoic acid. L-Valine + 2-Oxoglutarate <=> 3-Methyl-2-oxobutanoic acid + L-Glutamate (R01214, EC 2.6.1.42). Catalysed by branched-chain amino acid aminotransferase: IFJ75_14225.
Step 2: 3-Methyl-2-oxobutanoic acid => 2-Dehydropantoate. 5,10-Methylenetetrahydrofolate + 3-Methyl-2-oxobutanoic acid + H2O <=> Tetrahydrofolate + 2-Dehydropantoate (R01226, EC 2.1.2.11). Catalysed by 3-methyl-2-oxobutanoate hydroxymethyltransferase: panB (IFJ75_09010).
Step 3: 2-Dehydropantoate => (R)-Pantoate. (R)-Pantoate + NADP+ <=> 2-Dehydropantoate + NADPH + H+ (R02472, EC 1.1.1.169). Catalysed by 2-dehydropantoate 2-reductase: IFJ75_02410.
Step 4: New starting compound: L-Aspartate => beta-Alanine. L-Aspartate <=> beta-Alanine + CO2 (R00489, EC 4.1.1.11). Catalysed by aspartate 1-decarboxylase: IFJ75_12290.
Step 5: (R)-Pantoate + beta-Alanine => Pantothenate. ATP + (R)-Pantoate + beta-Alanine <=> AMP + Diphosphate + Pantothenate (R02473, EC 6.3.2.1). Catalysed by pantoate--beta-alanine ligase: IFJ75_09905.

Reaction sequence 5
Step 1: Pantothenate => D-4'-Phosphopantothenate. ATP + Pantothenate <=> ADP + D-4'-Phosphopantothenate (R03018, EC 2.7.1.33). Catalysed by type III pantothenate kinase: IFJ75_07555.
Step 2: D-4'-Phosphopantothenate => (R)-4'-Phosphopantothenoyl-L-cysteine. CTP + D-4'-Phosphopantothenate + L-Cysteine <=> CMP + Diphosphate + (R)-4'-Phosphopantothenoyl-L-cysteine (R04231, EC 6.3.2.5). Catalysed by phosphopantothenoylcysteine decarboxylase / phosphopantothenate---cysteine ligase: coaBC (IFJ75_15985).
Step 3: (R)-4'-Phosphopantothenoyl-L-cysteine => Pantetheine 4'-phosphate. (R)-4'-Phosphopantothenoyl-L-cysteine <=> Pantetheine 4'-phosphate + CO2 (R03269, EC 4.1.1.36). Catalysed by phosphopantothenoylcysteine decarboxylase / phosphopantothenate---cysteine ligase: coaBC.
Step 4: Pantetheine 4'-phosphate => Dephospho-CoA. ATP + Pantetheine 4'-phosphate <=> Diphosphate + Dephospho-CoA (R03035, EC 2.7.7.3). Catalysed by pantetheine-phosphate adenylyltransferase: coaD (IFJ75_03445).
Step 5: Dephospho-CoA => CoA. ATP + Dephospho-CoA <=> ADP + CoA (R00130, EC 2.7.1.24). Catalysed by dephospho-CoA kinase: IFJ75_17145.

Reaction sequence 6
Step 1: GTP => (8S)-3',8-Cyclo-7,8-dihydroguanosine 5'-triphosphate. GTP + S-Adenosyl-L-methionine + Reduced acceptor <=> (8S)-3',8-Cyclo-7,8-dihydroguanosine 5'-triphosphate + 5'-Deoxyadenosine + L-Methionine + Acceptor (R09394, EC 4.1.99.22). Catalysed by GTP 3',8-cyclase: moaA (IFJ75_08210), moaA (IFJ75_18070).
Step 2: (8S)-3',8-Cyclo-7,8-dihydroguanosine 5'-triphosphate => Precursor Z. (8S)-3',8-Cyclo-7,8-dihydroguanosine 5'-triphosphate + H2O <=> Precursor Z + Diphosphate (R11372, EC 4.6.1.17). Catalysed by cyclic pyranopterin monophosphate synthase: moaC (IFJ75_18090).
Step 3: Precursor Z => Molybdopterin. Precursor Z + 2 Thiocarboxy-[sulfur-carrier protein] <=> Molybdopterin + 2 Sulfur-carrier protein (R09395, EC 2.8.1.12). Catalysed by molybdopterin synthase catalytic subunit: IFJ75_18080.
Step 4: Molybdopterin => Adenylated molybdopterin. ATP + Molybdopterin <=> Diphosphate + Adenylated molybdopterin (R09726, EC 2.7.7.75). Catalysed by molybdopterin adenylyltransferase: moaB (IFJ75_18085).
Step 5: Adenylated molybdopterin => Molybdoenzyme molybdenum cofactor. Adenylated molybdopterin + Molybdate <=> Molybdoenzyme molybdenum cofactor + AMP + H2O (R09735, EC 2.10.1.1). Catalysed by molybdopterin molybdotransferase: IFJ75_18095.

Reaction sequence 7
Step 1: IMP => N6-(1,2-Dicarboxyethyl)-AMP. GTP + IMP + L-Aspartate <=> GDP + Orthophosphate + N6-(1,2-Dicarboxyethyl)-AMP (R01135, EC 6.3.4.4). Catalysed by adenylosuccinate synthase: IFJ75_01325.
Step 2: N6-(1,2-Dicarboxyethyl)-AMP => AMP. N6-(1,2-Dicarboxyethyl)-AMP <=> Fumarate + AMP (R01083, EC 4.3.2.2). Catalysed by adenylosuccinate lyase: IFJ75_01550.
Step 3: AMP => ADP. ATP + AMP <=> 2 ADP (R00127, EC 2.7.4.3). Catalysed by adenylate kinase: IFJ75_02065.
Step 4: ADP => ATP. ATP + NDP <=> ADP + Nucleoside triphosphate (R00331, EC 2.7.4.6). Catalysed by nucleoside-diphosphate kinase: ndk.

Reaction sequence 8
Step 1: Octanoyl-[acp] => [Lipoyl-carrier protein E2]-N6-octanoyl-L-lysine. Octanoyl-[acp] + Lipoyl-carrier protein E2 <=> [Lipoyl-carrier protein E2]-N6-octanoyl-L-lysine + Acyl-carrier protein (R12427, EC 2.3.1.181). Catalysed by lipoyl(octanoyl) transferase: lipB (IFJ75_10840).
Step 2: [Lipoyl-carrier protein E2]-N6-octanoyl-L-lysine => Enzyme N6-(dihydrolipoyl)lysine. [Lipoyl-carrier protein E2]-N6-octanoyl-L-lysine + [Fe-S] cluster scaffold protein carrying a [4Fe-4S]2+ cluster + 2 S-Adenosyl-L-methionine + 2 Reduced [2Fe-2S] ferredoxin + 8 H+ <=> Enzyme N6-(dihydrolipoyl)lysine + [Fe-S] cluster scaffold protein + 2 Hydrogen sulfide + 4 Fe2+ + 2 L-Methionine + 2 5'-Deoxyadenosine + 2 Oxidized [2Fe-2S] ferredoxin (R12423, EC 2.8.1.8). Catalysed by lipoyl synthase: lipA (IFJ75_06695).
Step 3: From the substrate of step 1: Octanoyl-[acp] => [Glycine cleavage system H]-N6-octanoyl-L-lysine. Octanoyl-[acp] + Glycine cleavage system H <=> [Glycine cleavage system H]-N6-octanoyl-L-lysine + Acyl-carrier protein (R12428, EC 2.3.1.181). Catalysed by lipoyl(octanoyl) transferase: lipB.
Step 4: [Glycine cleavage system H]-N6-octanoyl-L-lysine => Dihydrolipoylprotein. [Glycine cleavage system H]-N6-octanoyl-L-lysine + [Fe-S] cluster scaffold protein carrying a [4Fe-4S]2+ cluster + 2 S-Adenosyl-L-methionine + 2 Reduced [2Fe-2S] ferredoxin + 8 H+ <=> Dihydrolipoylprotein + [Fe-S] cluster scaffold protein + 2 Hydrogen sulfide + 4 Fe2+ + 2 L-Methionine + 2 5'-Deoxyadenosine + 2 Oxidized [2Fe-2S] ferredoxin (R12424, EC 2.8.1.8). Catalysed by lipoyl synthase: lipA.

Reaction sequence 9
Step 1: L-Glutamate => gamma-L-Glutamyl-L-cysteine. ATP + L-Glutamate + L-Cysteine <=> ADP + Orthophosphate + gamma-L-Glutamyl-L-cysteine (R00894, EC 6.3.2.2). Catalysed by glutamate---cysteine ligase: IFJ75_19255.
Step 2: gamma-L-Glutamyl-L-cysteine => Glutathione. ATP + gamma-L-Glutamyl-L-cysteine + Glycine <=> ADP + Orthophosphate + Glutathione (R00497, EC 6.3.2.3). Catalysed by glutathione synthase: gshB (IFJ75_17250).

Reaction sequence 10 (genes listed for only part of it)
Step 1: L-Glutamate => L-Glutamyl-tRNA(Glu). tRNA(Glu) + L-Glutamate + ATP <=> L-Glutamyl-tRNA(Glu) + Diphosphate + AMP (R05578, EC 6.1.1.17). Catalysed by glutamyl-tRNA synthetase: IFJ75_03645, IFJ75_06915.
Step 2: L-Glutamyl-tRNA(Glu) => (S)-4-Amino-5-oxopentanoate. Reaction R04109. No gene is listed for this step.
Step 3: (S)-4-Amino-5-oxopentanoate => 5-Aminolevulinate. Reaction R02272. No gene is listed for this step.
Step 4: 5-Aminolevulinate => Porphobilinogen. 2 5-Aminolevulinate <=> Porphobilinogen + 2 H2O (R00036, EC 4.2.1.24). Catalysed by porphobilinogen synthase: hemB (IFJ75_05855).
Step 5: Porphobilinogen => Hydroxymethylbilane. 4 Porphobilinogen + H2O <=> Hydroxymethylbilane + 4 Ammonia (R00084, EC 2.5.1.61). Catalysed by hydroxymethylbilane synthase: hemC (IFJ75_17525).
Step 6: Hydroxymethylbilane => Uroporphyrinogen III. Hydroxymethylbilane <=> Uroporphyrinogen III + H2O (R03165, EC 4.2.1.75). Catalysed by uroporphyrinogen-III synthase: IFJ75_17530.
Step 7: Uroporphyrinogen III => Coproporphyrinogen III. Uroporphyrinogen III <=> Coproporphyrinogen III + 4 CO2 (R03197, EC 4.1.1.37). Catalysed by uroporphyrinogen decarboxylase: IFJ75_17125.
Step 8: Coproporphyrinogen III => Protoporphyrinogen IX. Coproporphyrinogen III + Oxygen <=> Protoporphyrinogen IX + 2 CO2 + 2 H2O (R03220, EC 1.3.3.3). Catalysed by coproporphyrinogen III oxidase: hemF (IFJ75_12295). Alternatively: Coproporphyrinogen III + 2 S-Adenosyl-L-methionine <=> Protoporphyrinogen IX + 2 CO2 + 2 L-Methionine + 2 5'-Deoxyadenosine (R06895, EC 1.3.98.3). Catalysed by oxygen-independent coproporphyrinogen III oxidase: hemN (IFJ75_04650).
Step 9: Protoporphyrinogen IX => Protoporphyrin. Protoporphyrinogen IX + 3 Acceptor <=> Protoporphyrin + 3 Reduced acceptor (R12605, EC 1.3.99.-). Catalysed by protoporphyrinogen IX oxidase: IFJ75_17115.
Step 10: Protoporphyrin => Heme. Protoporphyrin + Fe2+ <=> Heme + 2 H+ (R00310, EC 4.98.1.1). Catalysed by protoporphyrin/coproporphyrin ferrochelatase: hemH (IFJ75_17120).

Reaction sequence 11 (genes listed for only part of it)
Step 1: Cob(II)yrinate a,c diamide => Adenosyl cobyrinate a,c diamide. 2 ATP + 2 Cob(II)yrinate a,c diamide + [Reduced NADPH---hemoprotein reductase] <=> 2 Triphosphate + 2 Adenosyl cobyrinate a,c diamide + [Oxidized NADPH---hemoprotein reductase] (R12184, EC 2.5.1.17). Catalysed by cob(I)alamin adenosyltransferase: IFJ75_14595; cob(I)alamin adenosyltransferase: cobO (IFJ75_11760).
Step 2: Adenosyl cobyrinate a,c diamide => Adenosyl cobyrinate hexaamide. Adenosyl cobyrinate a,c diamide + 4 L-Glutamine + 4 ATP + 4 H2O <=> Adenosyl cobyrinate hexaamide + 4 L-Glutamate + 4 Orthophosphate + 4 ADP (R05225, EC 6.3.5.10). Catalysed by adenosylcobyric acid synthase: IFJ75_11735.
Step 3: Adenosyl cobyrinate hexaamide => Adenosyl cobinamide. ATP + Adenosyl cobyrinate hexaamide + (R)-1-Aminopropan-2-ol <=> ADP + Orthophosphate + Adenosyl cobinamide (R07302, EC 6.3.1.10). Catalysed by cobalamin biosynthesis protein CobC: IFJ75_11765; adenosylcobinamide-phosphate synthase: cobD (IFJ75_11740).
Step 4: Adenosyl cobinamide => Adenosyl cobinamide phosphate. Adenosyl cobinamide + ATP <=> Adenosyl cobinamide phosphate + ADP (R05221, EC 2.7.1.156). Catalysed by adenosylcobinamide kinase / adenosylcobinamide-phosphate guanylyltransferase: cobU (IFJ75_11775). Alternatively: Adenosyl cobinamide + GTP <=> Adenosyl cobinamide phosphate + GDP (R06558, EC 2.7.1.156). Catalysed by adenosylcobinamide kinase / adenosylcobinamide-phosphate guanylyltransferase: cobU.
- Alternative to steps 3-4: Adenosyl cobyrinate hexaamide => Adenosyl cobinamide phosphate. Adenosyl cobyrinate hexaamide + D-1-Aminopropan-2-ol O-phosphate + ATP <=> Adenosyl cobinamide phosphate + ADP + Orthophosphate (R06529, EC 6.3.1.10). Catalysed by cobalamin biosynthesis protein CobC: IFJ75_11765; adenosylcobinamide-phosphate synthase: cobD.
Step 5: Adenosyl cobinamide phosphate => Adenosine-GDP-cobinamide. Adenosyl cobinamide phosphate + GTP <=> Adenosine-GDP-cobinamide + Diphosphate (R05222, EC 2.7.7.62). Catalysed by adenosylcobinamide kinase / adenosylcobinamide-phosphate guanylyltransferase: cobU.
Step 6: New starting compound: Dimethylbenzimidazole => N1-(5-Phospho-alpha-D-ribosyl)-5,6-dimethylbenzimidazole. Nicotinate D-ribonucleotide + Dimethylbenzimidazole <=> Nicotinate + N1-(5-Phospho-alpha-D-ribosyl)-5,6-dimethylbenzimidazole + H+ (R04148, EC 2.4.2.21). Catalysed by nicotinate-nucleotide--dimethylbenzimidazole phosphoribosyltransferase: cobT (IFJ75_11730).
Step 7: N1-(5-Phospho-alpha-D-ribosyl)-5,6-dimethylbenzimidazole => alpha-Ribazole. Reaction R04594. No gene is listed for this step.
Step 8: Adenosine-GDP-cobinamide + alpha-Ribazole => Cobamide coenzyme. Cobamide coenzyme + GMP <=> Adenosine-GDP-cobinamide + alpha-Ribazole (R05223, EC 2.7.8.26). Catalysed by adenosylcobinamide-GDP ribazoletransferase: cobS (IFJ75_11725).

Reaction sequence 12 (genes listed for only part of it)
Step 1: GTP => 2,5-Diamino-6-(5-phospho-D-ribosylamino)pyrimidin-4(3H)-one. GTP + 4 H2O <=> Formate + 2,5-Diamino-6-(5-phospho-D-ribosylamino)pyrimidin-4(3H)-one + 2 Orthophosphate (R00425, EC 3.5.4.25). Catalysed by 3,4-dihydroxy 2-butanone 4-phosphate synthase / GTP cyclohydrolase II: ribB (IFJ75_08740).
Step 2: 2,5-Diamino-6-(5-phospho-D-ribosylamino)pyrimidin-4(3H)-one => 5-Amino-6-(5'-phosphoribosylamino)uracil. 2,5-Diamino-6-(5-phospho-D-ribosylamino)pyrimidin-4(3H)-one + H2O <=> 5-Amino-6-(5'-phosphoribosylamino)uracil + Ammonia (R03459, EC 3.5.4.26). Catalysed by diaminohydroxyphosphoribosylaminopyrimidine deaminase / 5-amino-6-(5-phosphoribosylamino)uracil reductase: IFJ75_08750, IFJ75_14145.
Step 3: 5-Amino-6-(5'-phosphoribosylamino)uracil => 5-Amino-6-(5'-phospho-D-ribitylamino)uracil. 5-Amino-6-(5'-phospho-D-ribitylamino)uracil + NADP+ <=> 5-Amino-6-(5'-phosphoribosylamino)uracil + NADPH + H+ (R03458, EC 1.1.1.193). Catalysed by diaminohydroxyphosphoribosylaminopyrimidine deaminase / 5-amino-6-(5-phosphoribosylamino)uracil reductase: IFJ75_08750, IFJ75_14145.
Step 4: 5-Amino-6-(5'-phospho-D-ribitylamino)uracil => 5-Amino-6-(1-D-ribitylamino)uracil. Reaction R07280. No gene is listed for this step.
Step 5: New starting compound: D-Ribulose 5-phosphate => L-3,4-Dihydroxybutan-2-one 4-phosphate. D-Ribulose 5-phosphate <=> L-3,4-Dihydroxybutan-2-one 4-phosphate + Formate (R07281, EC 4.1.99.12). Catalysed by 3,4-dihydroxy 2-butanone 4-phosphate synthase / GTP cyclohydrolase II: ribB.
Step 6: 5-Amino-6-(1-D-ribitylamino)uracil + L-3,4-Dihydroxybutan-2-one 4-phosphate => 6,7-Dimethyl-8-(D-ribityl)lumazine. 5-Amino-6-(1-D-ribitylamino)uracil + L-3,4-Dihydroxybutan-2-one 4-phosphate <=> 6,7-Dimethyl-8-(D-ribityl)lumazine + 2 H2O + Orthophosphate (R04457, EC 2.5.1.78). Catalysed by 6,7-dimethyl-8-ribityllumazine synthase: IFJ75_08735.
Step 7: 6,7-Dimethyl-8-(D-ribityl)lumazine => Riboflavin. 2 6,7-Dimethyl-8-(D-ribityl)lumazine <=> Riboflavin + 5-Amino-6-(1-D-ribitylamino)uracil (R00066, EC 2.5.1.9). Catalysed by riboflavin synthase: IFJ75_08745.
Step 8: Riboflavin => FMN. ATP + Riboflavin <=> ADP + FMN (R00549, EC 2.7.1.26). Catalysed by riboflavin kinase / FMN adenylyltransferase: IFJ75_11810.
Step 9: FMN => FAD. ATP + FMN <=> Diphosphate + FAD (R00161, EC 2.7.7.2). Catalysed by riboflavin kinase / FMN adenylyltransferase: IFJ75_11810.

Reaction sequence 13 (genes listed for only part of it)
Step 1: Malonyl-[acyl-carrier protein] => Malonyl-[acp] methyl ester. Reaction R09543. No gene is listed for this step.
Step 2: Malonyl-[acp] methyl ester => 3-Ketoglutaryl-[acp] methyl ester. Malonyl-[acp] methyl ester + Malonyl-[acyl-carrier protein] <=> 3-Ketoglutaryl-[acp] methyl ester + CO2 + Acyl-carrier protein (R10115, EC 2.3.1.179, 2.3.1.41). Catalysed by 3-oxoacyl-[acyl-carrier-protein] synthase I: fabB (IFJ75_15415); 3-oxoacyl-[acyl-carrier-protein] synthase II: fabF (IFJ75_08880).
Step 3: 3-Ketoglutaryl-[acp] methyl ester => 3-Hydroxyglutaryl-[acp] methyl ester. 3-Ketoglutaryl-[acp] methyl ester + NADPH + H+ <=> 3-Hydroxyglutaryl-[acp] methyl ester + NADP+ (R10116, EC 1.1.1.100). Catalysed by 3-oxoacyl-[acyl-carrier protein] reductase: IFJ75_05470, fabG (IFJ75_08890), IFJ75_15635.
Step 4: 3-Hydroxyglutaryl-[acp] methyl ester => Enoylglutaryl-[acp] methyl ester. 3-Hydroxyglutaryl-[acp] methyl ester <=> Enoylglutaryl-[acp] methyl ester + H2O (R10117, EC 4.2.1.59). Catalysed by 3-hydroxyacyl-[acyl-carrier-protein] dehydratase: fabZ (IFJ75_06950).

The pathway described above: Biosynthesis of cofactors - Brevundimonas goettingensis
KEGG pathway bgoe01240
Class: Pathway map
